Bile acid metabolism in Actinobacillus pleuropneumoniae S8
Subsystem of AGORA2 Actinobacillus pleuropneumoniae S8, a genome-scale metabolic model of Actinobacillus pleuropneumoniae S8, version 2.01. It holds 3 reactions and 1 gene.

1. Glycodeoxycholate hydrolysis by bile salt hydrolase (EC 3.5.1.24), periplasmatic
   Glycodeoxycholic Acid + Water -> deoxycholic acid + Glycine + proton  (periplasm)

2. rxn03289
   3alpha,7alpha,12alpha,24-Tetrahydroxy-5beta-cholestanoyl-CoA + Nicotinamide adenine dinucleotide <-> 3alpha,7alpha,12alpha-trihydroxy-24-oxo-5beta-cholestan-26-oyl-CoA(4-) + proton + Nicotinamide adenine dinucleotide - reduced  (cytosol)
   Genes: B838_RS0100160

3. Taurodeoxycholate hydrolysis by bile salt hydrolase (EC 3.5.1.24), periplasmatic
   Water + Taurodeoxycholic acid -> deoxycholic acid + Taurine  (periplasm)